Histidine metabolism in Saccharomyces cerevisiae S288C
Subsystem of Results_151012_glucose_0.25_iMM904_NADcorrected_1127_FTHFLm_g_m_n_c (tlawrence3/Tasmanian-Devil), a genome-scale metabolic model of Saccharomyces cerevisiae S288C. It holds 9 reactions and 11 genes.
The model file names no subsystems; reactions are grouped by the subsystem or pathway that their identifiers have in BiGG, VMH, KEGG or MetaCyc, so a group may be only a fragment of its pathway.

1. Imidazole-glycerol-3-phosphate synthase (R_IG3PS), EC 2.4.2.-, 4.1.3.-, 4.3.2.
   L_Glutamine + 5 5 phospho 1 deoxyribulos 1 ylamino methylideneamino 1 5 phosphoribosyl imidazole 4 carboxamide → 5 Amino 1 5 Phospho D ribosyl imidazole 4 carboxamide + D erythro 1 Imidazol 4 yl glycerol 3 phosphate + L_Glutamate  (cytosol)
   Genes: HIS7

2. Imidazoleglycerol-phosphate dehydratase (R_IGPDH), EC 4.2.1.19
   D erythro 1 Imidazol 4 yl glycerol 3 phosphate → 3 Imidazol 4 yl 2 oxopropyl phosphate  (cytosol)
   Genes: HIS3

3. Histidinol-phosphate transaminase (R_HSTPT), EC 2.6.1.9
   L_Glutamate + 3 Imidazol 4 yl 2 oxopropyl phosphate → 2_Oxoglutarate + L Histidinol phosphate  (cytosol)
   Genes: HIS5

4. Histidinol-phosphatase (R_HISTP), EC 3.1.3.15
   L Histidinol phosphate → L_Histidinol  (cytosol)
   Genes: HIS2

5. Histidinol dehydrogenase (R_HISTD), EC 1.1.1.23
   L_Histidinol → L_Histidine  (cytosol)
   Genes: HIS4

6. Phosphoribosylpyrophosphate synthetase (R_PRPPS), EC 2.7.6.1
   alpha D Ribose 5 phosphate ⇌ 5 Phospho alpha D ribose 1 diphosphate  (cytosol)
   Genes: PRS2 or PRS5 or PRS4 or PRS3 or PRS1

7. ATP phosphoribosyltransferase (R_ATPPRT), EC 2.4.2.17
   AMP + 5 Phospho alpha D ribose 1 diphosphate → 1 5 Phosphoribosyl ATP  (cytosol)
   Genes: HIS1

8. Phosphoribosyl-ATP pyrophosphatase (R_PRATPP), EC 3.6.1.31
   1 5 Phosphoribosyl ATP → 1 5 Phosphoribosyl AMP  (cytosol)
   Genes: HIS4

9. Phosphoribosyl-AMP cyclohydrolase (R_PRAMPC), EC 3.5.4.19
   1 5 Phosphoribosyl AMP → 1 5 Phosphoribosyl 5 5 phosphoribosylamino methylideneaminoimidazole 4 carboxamide  (cytosol)
   Genes: HIS4

Genes: HIS1, HIS4, HIS2, HIS5, HIS7, HIS3, PRS2, PRS5, PRS4, PRS3, PRS1